39490.0 (lanl/friendlyNets): Propanoate metabolism
Organism: Eubacterium ramulus
8 reactions and 23 genes.
The model file names no subsystems; reactions are grouped by the subsystem or pathway that their identifiers have in BiGG, VMH, KEGG or MetaCyc, so a group may be only a fragment of its pathway.

1. (S)-methylmalonyl-CoA carboxy-lyase (propanoyl-CoA-forming) (rxn00672_c0), EC 4.1.1.41, 4.1.1.94, 7.2.4.3
   H+ + D-methylmalonyl-CoA -> CO2 + Propionyl-CoA  (cytosol)
   Genes: ACIRUQ_RS03230 or WP_270368415.1 or WP_270368416.1

2. propanoyl-CoA:formate C-propanoyltransferase (rxn04794_c0), EC 2.3.1.-, 2.3.1.54
   CoA + 2-Oxobutyrate <-> Formate + Propionyl-CoA  (cytosol)
   Genes: WP_118702749.1 or WP_109214407.1 or WP_270362518.1 or WP_109214406.1 or WP_270368073.1

3. propanoyl-CoA:phosphate propanoyltransferase (rxn00670_c0), EC 2.3.1.-, 2.3.1.222, 2.3.1.8
   Phosphate + Propionyl-CoA <-> Propionyl phosphate + CoA  (cytosol)
   Genes: WP_270367128.1 or WP_177957645.1 or WP_118702723.1

4. glycerone-phosphate phosphate-lyase (methylglyoxal-forming) (rxn00748_c0), EC 4.2.3.3
   Glycerone-phosphate -> 2-Oxopropanal + Phosphate  (cytosol)
   Genes: WP_109214460.1

5. aldose reductase (methylglyoxal) (rxn01832_c0), EC 1.1.1.-
   NADPH + H+ + 2-Oxopropanal <-> Acetol + NADP  (cytosol)
   Genes: WP_270367345.1 or WP_270363315.1

6. Propane-1,3-diol:NAD+ 1-oxidoreductase (rxn01710_c0), EC 1.1.1.1, 1.1.1.202
   Propanal + NADH + H+ <-> Optal + NAD  (cytosol)
   Genes: WP_109214377.1 or WP_118703219.1 or WP_109215751.1

7. Acetoacetyl-CoA:acetate CoA-transferase (rxn00990_c0), EC 2.8.3.-, 2.8.3.8
   Acetate + Acetoacetyl-CoA <-> Acetyl-CoA + Acetoacetate  (cytosol)
   Genes: WP_109216984.1 or WP_270367393.1

8. 2-oxobutanoate:ferredoxin 2-oxidoreductase (CoA-propanoylating) (rxn14178_c0), EC 1.2.7.1, 1.2.7.2
   CoA + 2-Oxobutyrate + 2 Oxidizedferredoxin -> CO2 + H+ + Propionyl-CoA + 2 Reducedferredoxin  (cytosol)
   Genes: ACIRUQ_RS04075 or WP_270366647.1 or WP_109214708.1 or WP_118701975.1

Genes: ACIRUQ_RS03230, WP_270368415.1, WP_270368416.1, WP_118702749.1, WP_109214407.1, WP_270362518.1, WP_109214406.1, WP_270368073.1, WP_109214460.1, WP_270367128.1, WP_177957645.1, WP_118702723.1, WP_270367345.1, WP_270363315.1, WP_109214377.1, WP_118703219.1, WP_109215751.1, WP_109216984.1, WP_270367393.1, ACIRUQ_RS04075, WP_270366647.1, WP_109214708.1, WP_118701975.1